Methane metabolism in Akkermansia muciniphila 2 (metagenomic species pangenome msp_0070)
Subsystem of Gut microbiome atlas model msp_0070, a genome-scale metabolic model of Akkermansia muciniphila 2 (metagenomic species pangenome msp_0070). It holds 6 reactions.
The model file names no subsystems; reactions are grouped by the subsystem or pathway that their identifiers have in BiGG, VMH, KEGG or MetaCyc, so a group may be only a fragment of its pathway.

1. ATP:D-fructose-6-phosphate 1-phosphotransferase, EC 2.7.1.11
   ATP + D-fructose-6-phosphate -> ADP + D-fructose-1,6-bisphosphate  (cytosol)

2. D-Fructose-1,6-bisphosphate D-glyceraldehyde-3-phosphate-lyase, EC 4.1.2.13
   D-fructose-1,6-bisphosphate <-> Glycerone-phosphate + Glyceraldehyde3-phosphate  (cytosol)

3. Hydrogen:(acceptor) oxidoreductase, EC 1.12.98.1
   Coenzyme F420 + H2 -> Reduced coenzyme F420  (cytosol)

4. carbon-monoxide,water:ferredoxin oxidoreductase, EC 1.2.7.4
   H2O + CO + Oxidizedferredoxin <-> CO2 + 3 H+ + Reducedferredoxin  (cytosol)

5. rxn07849, EC 1.2.99.5
   H2O + Formylmethanofuran <-> Formate + Methanofuran  (cytosol)

6. methanol:ferricytochrome-c oxidoreductase, EC 1.1.99.8
   2 Cytochrome c3+ + Methanol -> Formaldehyde + 2 H+ + 2 Cytochrome c2+  (cytosol)